Organism: Homo sapiens
Category: Metabolic

## Summary
A triglyceride (TG, triacylglycerol, TAG, or triacylglyceride) is an ester derived from glycerol and three fatty acids. Triglycerides are the main constituents of body fat in humans and other animals, as well as vegetable fat. They are also present in the blood to enable the bidirectional transference of adipose fat and blood glucose from the liver, and are a major component of human skin oils. (Wikipedia) De novo biosynthesis of triglycerides is also known as the phosphatidic acid pathway, and it is mainly associated with the liver and adipose tissue. All membrane-localized enzymes are coloured dark green in the image. First, dihydroxyacetone phosphate (or glycerone phosphate) from glycolysis is used by the cytosolic enzyme glycerol-3-phosphate dehydrogenase [NAD(+)] to synthesize sn-glycerol 3-phosphate. Second, the mitochondrial outer membrane enzyme glycerol-3-phosphate acyltransferase esterifies an acyl-group to the sn-1 position of sn-glycerol 3-phosphate to form 1-acyl-sn-glycerol 3-phosphate (lysophosphatidic acid or LPA). The next three steps are localized to the endoplasmic reticulum membrane. The enzyme 1-acyl-sn-glycerol-3-phosphate acyltransferase converts LPA into phosphatidic acid (1,2-diacyl-sn-glycerol 3-phosphate) by esterifying an acyl-group to the sn-2 position of the glycerol backbone. Next, magnesium-dependent phosphatidate phosphatase catalyzes the conversion of phosphatidic acid into diacylglycerol. Last, the enzyme diacylglycerol O-acyltransferase synthesizes triacylglycerol from diacylglycerol and a fatty acyl-CoA.

## Reactions and transport
1. NADH + Dihydroxyacetone phosphate + Hydrogen Ion => NAD + Glycerol 3-phosphate; catalyst: Glycerol-3-phosphate dehydrogenase [NAD(+)], cytoplasmic (GPD1)
2. Isoheneicosanoyl-CoA + Glycerol 3-phosphate => Coenzyme A + LPA(i-21:0/0:0); catalyst: Glycerol-3-phosphate acyltransferase 1, mitochondrial (GPAM)
3. LPA(i-21:0/0:0) + Docosanoyl-CoA => Coenzyme A + PA(i-21:0/22:0); catalyst: 1-acyl-sn-glycerol-3-phosphate acyltransferase alpha (AGPAT1)
4. PA(i-21:0/22:0) + Water => DG(i-21:0/22:0/0:0) + Phosphate; catalyst: Phosphatidate phosphatase LPIN1 (LPIN1)
5. DG(i-21:0/22:0/0:0) + Isoheptadecanoyl-CoA => Coenzyme A + TG(i-21:0/22:0/i-17:0); catalyst: Diacylglycerol O-acyltransferase 1 (DGAT1)

## Linked pathways
Glycolysis via Dihydroxyacetone phosphate

## Proteins
Glycerol-3-phosphate acyltransferase 1, mitochondrial (GPAM, Q9HCL2); Glycerol-3-phosphate dehydrogenase [NAD(+)], cytoplasmic (GPD1, P21695); 1-acyl-sn-glycerol-3-phosphate acyltransferase alpha (AGPAT1, Q99943); Diacylglycerol O-acyltransferase 1 (DGAT1, O75907); Phosphatidate phosphatase LPIN1 (LPIN1, Q14693)

## Metabolites
Coenzyme A; DG(i-21:0/22:0/0:0); Dihydroxyacetone phosphate; Docosanoyl-CoA; Glycerol 3-phosphate; Hydrogen Ion; Isoheneicosanoyl-CoA; Isoheptadecanoyl-CoA; LPA(i-21:0/0:0); NAD; NADH; PA(i-21:0/22:0); Phosphate; TG(i-21:0/22:0/i-17:0); Water

## References
PMID 18238778, PMID 21873652, PMID 16214399, PMID 8944226, PMID 24549054, PMID 7772607, PMID 14702039, PMID 17974005

Pathway: De Novo Triacylglycerol Biosynthesis TG(i-21:0/22:0/i-17:0) (SMP0041050, PW041954)